One subsystem of Bifidobacterium_longum_subsp__infantis_ATCC_15697_=_JCM_1222_SEED_model (Waschina/gapseqEval), a genome-scale metabolic model of Bifidobacterium longum: 8 reactions and 6 genes.
The model file names no subsystems; reactions are grouped by the subsystem or pathway that their identifiers have in BiGG, VMH, KEGG or MetaCyc, so a group may be only a fragment of its pathway.

reaction | equation | compartment | EC | gene rule | PMID
L-Valine:pyruvate aminotransferase | Pyruvate + L-Valine <=> L-Alanine + 3-Methyl-2-oxobutanoate | cytosol_0 | 2.6.1.66 | fig|391904.5.peg.587 | -
acetyl CoA 3 methyl 2 oxobutanoate C acetyltransferase thioester hydrolysing carboxymethyl forming | H2O + Acetyl-CoA + 3-Methyl-2-oxobutanoate => CoA + H+ + 2-Isopropylmalate | cytosol_0 | 2.3.3.13, 4.1.3.12 | fig|391904.5.peg.170 | -
2-Isopropylmalate hydro-lyase | 2-Isopropylmalate <=> H2O + 2-Isopropylmaleate | cytosol_0 | 4.2.1.33 | fig|391904.5.peg.2336 or fig|391904.5.peg.2337 or (fig|391904.5.peg.2337 and fig|391904.5.peg.2336) | -
3-Isopropylmalate hydro-lyase | 3-Isopropylmalate <=> H2O + 2-Isopropylmaleate | cytosol_0 | 4.2.1.33 | fig|391904.5.peg.2336 or fig|391904.5.peg.2337 or (fig|391904.5.peg.2337 and fig|391904.5.peg.2336) | -
3-Isopropylmalate:NAD+ oxidoreductase | NAD + 3-Isopropylmalate <=> NADH + H+ + 2-isopropyl-3-oxosuccinate | cytosol_0 | 1.1.1.85 | fig|391904.5.peg.2089 or fig|391904.5.peg.2089 | -
2-Oxo-4-methyl-3-carboxypentanoate decarboxylation | H+ + 2-isopropyl-3-oxosuccinate => CO2 + 4MOP | cytosol_0 | - | fig|391904.5.peg.2089 | -
2 3 Dihydroxy 3 methylpentanoate hydro lyase | 2,3-Dihydroxy-3-methylvalerate => H2O + 3MOP | cytosol_0 | 4.2.1.9 | fig|391904.5.peg.2146 | -
2R 3S 3 methylmalate NAD plus oxidoreductase | NADH + CO2 + 2-Oxobutyrate <=> NAD + D-erythro-3-Methylmalate | cytosol_0 | 1.1.1.85 | fig|391904.5.peg.2089 | -

Subsystem: Valine, leucine and isoleucine biosynthesis